Microbial metabolism in diverse environments - Bordetella petrii (part 2 of 3)
KEGG pathway bpt01120
Organism: Bordetella petrii (Prokaryotes > Bacteria > Betaproteobacteria > Bordetella)
Genes are placed on KEGG's reference pathway by orthology. The organism may not use every step.

Further reactions
  Propenoyl-CoA <=> Propanoyl-CoA. Propanoyl-CoA + NADP+ <=> Propenoyl-CoA + NADPH + H+ (R00919, EC 1.3.1.-). Catalysed by acrylyl-CoA reductase (NADPH): Bpet0263.
  Propanoyl-CoA <=> (S)-Methylmalonyl-CoA. ATP + Propanoyl-CoA + HCO3- <=> ADP + Orthophosphate + (S)-Methylmalonyl-CoA (R01859, EC 6.4.1.3). Catalysed by propionyl-CoA carboxylase alpha subunit: pccA (Bpet1154).
  2-Hydroxymuconate <=> gamma-Oxalocrotonate (R03966, EC 5.3.2.6). Catalysed by 4-oxalocrotonate tautomerase: Bpet3009, Bpet3011, Bpet3129, Bpet3301.
  2-Hydroxy-5-methyl-cis,cis-muconate <=> 2-Oxo-5-methyl-cis-muconate (R05389, EC 5.3.2.6). Catalysed by 4-oxalocrotonate tautomerase: Bpet3009, Bpet3011, Bpet3129, Bpet3301.
  Acetoacetyl-CoA <=> (R)-3-Hydroxybutanoyl-CoA. (R)-3-Hydroxybutanoyl-CoA + NADP+ <=> Acetoacetyl-CoA + NADPH + H+ (R01977, EC 1.1.1.36). Catalysed by acetoacetyl-CoA reductase: phbB (Bpet1850).
  (R)-3-Hydroxybutanoyl-CoA <=> Crotonoyl-CoA. (R)-3-Hydroxybutanoyl-CoA <=> Crotonoyl-CoA + H2O (R03027, EC 4.2.1.55). Catalysed by 3-hydroxybutyryl-CoA dehydratase: Bpet3205, Bpet3206.
  Oxaloacetate + Acetyl-CoA <=> Citrate. Citrate + CoA <=> Acetyl-CoA + H2O + Oxaloacetate (R00351, EC 2.3.3.1, 2.3.3.5). Catalysed by citrate synthase: Bpet1284, gltA (Bpet1825), Bpet2878, Bpet3784; 2-methylcitrate synthase: prpC.
  Isocitrate <=> Oxalosuccinate. Isocitrate + NADP+ <=> Oxalosuccinate + NADPH + H+ (R01899, EC 1.1.1.42). Catalysed by isocitrate dehydrogenase: icd.
  Oxalosuccinate <=> 2-Oxoglutarate. Oxalosuccinate <=> 2-Oxoglutarate + CO2 (R00268, EC 1.1.1.42). Catalysed by isocitrate dehydrogenase: icd.
  2-Oxoglutarate <=> L-Glutamate. L-Glutamate + NADP+ + H2O <=> 2-Oxoglutarate + Ammonia + NADPH + H+ (R00248, EC 1.4.1.13, 1.4.1.3, 1.4.1.4). Catalysed by glutamate dehydrogenase (NAD(P)+): gdhA2 (Bpet2493); glutamate dehydrogenase (NADP+): gdhA1 (Bpet0421); glutamate synthase (NADPH) large chain: gltB (Bpet0153); glutamate synthase (NADPH) small chain: gltD (Bpet0152).
  Delta1-Piperideine-2-carboxylate <=> L-Pipecolate. L-Pipecolate + NADP+ <=> Delta1-Piperideine-2-carboxylate + NADPH + H+ (R02203, EC 1.5.1.21). Catalysed by delta1-piperideine-2-carboxylate reductase: mdh3 (Bpet1261).
  L-2-Aminoadipate 6-semialdehyde <=> L-2-Aminoadipate (R13037). Catalysed by L-aminoadipate-semialdehyde dehydrogenase: Bpet3496.
  trans-3-Hydroxycinnamate <=> trans-2,3-Dihydroxycinnamate. trans-3-Hydroxycinnamate + Oxygen + NADH + H+ <=> trans-2,3-Dihydroxycinnamate + H2O + NAD+ (R06787, EC 1.14.13.127). Catalysed by 3-(3-hydroxy-phenyl)propionate hydroxylase: Bpet0304, Bpet4008.
  2-Hydroxy-6-ketononatrienedioate <=> 2-Hydroxy-2,4-pentadienoate. 2-Hydroxy-6-ketononatrienedioate + H2O <=> 2-Hydroxy-2,4-pentadienoate + Fumarate (R06789, EC 3.7.1.14). Catalysed by 2-hydroxy-6-oxonona-2,4-dienedioate hydrolase: Bpet1576.
  Acetate <=> Acetyl-CoA. ATP + Acetate + CoA <=> AMP + Diphosphate + Acetyl-CoA (R00235, EC 6.2.1.1). Catalysed by acetyl-CoA synthetase: Bpet1782, Bpet1807.
  10-Formyltetrahydrofolate <=> 5,10-Methenyltetrahydrofolate. 5,10-Methenyltetrahydrofolate + H2O <=> 10-Formyltetrahydrofolate + H+ (R01655, EC 3.5.4.9). Catalysed by methylenetetrahydrofolate dehydrogenase (NADP+) / methenyltetrahydrofolate cyclohydrolase: folD (Bpet3022).
  5,10-Methenyltetrahydrofolate <=> 5,10-Methylenetetrahydrofolate. 5,10-Methylenetetrahydrofolate + NADP+ <=> 5,10-Methenyltetrahydrofolate + NADPH (R01220, EC 1.5.1.5). Catalysed by methylenetetrahydrofolate dehydrogenase (NADP+) / methenyltetrahydrofolate cyclohydrolase: folD.
  5,10-Methylenetetrahydrofolate <=> 5-Methyltetrahydrofolate. 5-Methyltetrahydrofolate + NAD+ <=> 5,10-Methylenetetrahydrofolate + NADH + H+ (R07168, EC 1.5.1.54). Catalysed by methylenetetrahydrofolate reductase (NADH): metF (Bpet4761).
  Naphthalene <=> cis-1,2-Dihydronaphthalene-1,2-diol. Naphthalene + Oxygen + NADH + H+ <=> cis-1,2-Dihydronaphthalene-1,2-diol + NAD+ (R02968, EC 1.14.12.12). Catalysed by naphthalene 1,2-dioxygenase ferredoxin component: Bpet2806.
  Nicotinate <=> 6-Hydroxynicotinate. Nicotinate + H2O + 2 Ferricytochrome <=> 6-Hydroxynicotinate + 2 Ferrocytochrome + 2 H+ (R09473, EC 1.17.2.1). Catalysed by nicotinate dehydrogenase subunit A: Bpet3962.
  6-Hydroxynicotinate <=> 2,5-Dihydroxypyridine. 6-Hydroxynicotinate + NADH + Oxygen + H+ <=> 2,5-Dihydroxypyridine + NAD+ + CO2 + H2O (R08764, EC 1.14.13.114). Catalysed by 6-hydroxynicotinate 3-monooxygenase: Bpet1330.
  (2R)-3-Sulfolactate <=> 3-Sulfopyruvate. (2R)-3-Sulfolactate + NAD+ <=> 3-Sulfopyruvate + NADH + H+ (R07136, EC 1.1.1.37). Catalysed by malate dehydrogenase: mdh1.
  3-Oxopropanoate <=> Acetyl-CoA. 3-Oxopropanoate + CoA + NAD+ <=> Acetyl-CoA + CO2 + NADH + H+ (R00705, EC 1.2.1.18, 1.2.1.27). Catalysed by malonate-semialdehyde dehydrogenase (acetylating) / methylmalonate-semialdehyde dehydrogenase: mmsA1 (Bpet1775), mmsA2 (Bpet4038).
  3-Oxopropanoate <=> Acetyl-CoA. 3-Oxopropanoate + CoA + NADP+ <=> Acetyl-CoA + CO2 + NADPH + H+ (R00706, EC 1.2.1.18). Catalysed by malonate-semialdehyde dehydrogenase (acetylating) / methylmalonate-semialdehyde dehydrogenase: mmsA1, mmsA2.
  (S)-Malate <=> Pyruvate + CO2. (S)-Malate + NADP+ <=> Pyruvate + CO2 + NADPH + H+ (R00216, EC 1.1.1.40). Catalysed by malate dehydrogenase (oxaloacetate-decarboxylating)(NADP+): maeB1 (Bpet1828), maeB2 (Bpet3628).
  Nitrate <=> Nitrite. Nitrate + Hydroquinone <=> Nitrite + Quinone + H2O (R09497, EC 1.7.5.1). Catalysed by nitrate reductase / nitrite oxidoreductase, alpha subunit: narG1, narG2; nitrate reductase / nitrite oxidoreductase, beta subunit: narH1, narH2; nitrate reductase gamma subunit: narI1, narI2.
  Anthranilate <=> Catechol. Anthranilate + Oxygen + NADH + H+ <=> Catechol + Ammonia + CO2 + NAD+ (R00823, EC 1.14.12.1). Catalysed by anthranilate 1,2-dioxygenase large subunit: Bpet1540, Bpet3743; anthranilate 1,2-dioxygenase small subunit: Bpet1541.
  Anthranilate <=> Catechol. Anthranilate + Oxygen + NADPH + H+ <=> Catechol + Ammonia + CO2 + NADP+ (R00825, EC 1.14.12.1). Catalysed by anthranilate 1,2-dioxygenase large subunit: Bpet1540, Bpet3743; anthranilate 1,2-dioxygenase small subunit: Bpet1541.
  Salicylate <=> 2,5-Dihydroxybenzoate. Salicylate + NADH + Oxygen + H+ <=> 2,5-Dihydroxybenzoate + NAD+ + H2O (R07709, EC 1.14.13.172). Catalysed by naphthalene 1,2-dioxygenase ferredoxin component: Bpet2806; salicylate 5-hydroxylase large subunit: Bpet2804; salicylate 5-hydroxylase small subunit: Bpet2805.
  Salicylate <=> 2,5-Dihydroxybenzoate. Salicylate + NADPH + Oxygen + H+ <=> 2,5-Dihydroxybenzoate + NADP+ + H2O (R07710, EC 1.14.13.172). Catalysed by naphthalene 1,2-dioxygenase ferredoxin component: Bpet2806; salicylate 5-hydroxylase large subunit: Bpet2804; salicylate 5-hydroxylase small subunit: Bpet2805.
  Acetaldehyde <=> Acetate. Acetaldehyde + NAD+ + H2O <=> Acetate + NADH + H+ (R00710, EC 1.2.1.3). Catalysed by aldehyde dehydrogenase (NAD+): Bpet0032; alcohol / (R,R)-butanediol / aldehyde dehydrogenase: adh (Bpet2637).
  Acetate <=> Acetyl-CoA. ATP + Acetate + CoA <=> ADP + Acetyl-CoA + Orthophosphate (R00229, EC 6.2.1.13). Catalysed by acetate---CoA ligase (ADP-forming): Bpet0050, Bpet1210, Bpet1215, Bpet2987, Bpet3283, Bpet3788, Bpet4718.
  Glycolate <=> Glyoxylate. Glycolate + NADP+ <=> Glyoxylate + NADPH + H+ (R00465, EC 1.1.1.79). Catalysed by glyoxylate/hydroxypyruvate reductase: ycdW1, ycdW2.
  Glycolate <=> Glyoxylate. Glycolate + Oxygen <=> Glyoxylate + Hydrogen peroxide (R00475, EC 1.1.3.15). Catalysed by glycolate dehydrogenase FAD-linked subunit: glcD (Bpet2736); glycolate dehydrogenase FAD-binding subunit: glcE (Bpet2735); glycolate dehydrogenase iron-sulfur subunit: glcF (Bpet2734).
  Glycolate <=> Glyoxylate. Glycolate + Acceptor <=> Glyoxylate + Reduced acceptor (R00476, EC 1.1.99.14). Catalysed by glycolate dehydrogenase FAD-linked subunit: glcD; glycolate dehydrogenase FAD-binding subunit: glcE; glycolate dehydrogenase iron-sulfur subunit: glcF.
  Succinate + 2-Hydroxy-2,4-pentadienoate <=> 2-Hydroxy-6-oxonona-2,4-diene-1,9-dioate. 2-Hydroxy-2,4-pentadienoate + Succinate <=> 2-Hydroxy-6-oxonona-2,4-diene-1,9-dioate + H2O (R02603, EC 3.7.1.14). Catalysed by 2-hydroxy-6-oxonona-2,4-dienedioate hydrolase: Bpet1576.
  Fumarate + Acetoacetate <=> 4-Fumarylacetoacetate. Acetoacetate + Fumarate <=> 4-Fumarylacetoacetate + H2O (R01364, EC 3.7.1.2). Catalysed by fumarylacetoacetase: fahA (Bpet4017).
  (S)-Malate <=> Glyoxylate. (S)-Malate + CoA <=> Acetyl-CoA + H2O + Glyoxylate (R00472, EC 2.3.3.9). Catalysed by malate synthase: glcB (Bpet4866).
  Pyruvate <=> Phosphoenolpyruvate. ATP + Pyruvate <=> ADP + Phosphoenolpyruvate (R00200, EC 2.7.1.40). Catalysed by pyruvate kinase: pykA (Bpet0764).
  Pyruvate <=> Acetyl-CoA. Pyruvate + CoA + NAD+ <=> Acetyl-CoA + CO2 + NADH + H+ (R00209, EC 1.2.1.104). Catalysed by pyruvate dehydrogenase E1 component: aceE1 (Bpet1829), aceE2 (Bpet3019); dihydrolipoyl dehydrogenase: Bpet1515, odhL (Bpet1834), pdhD (Bpet2538), Bpet3017, Bpet3508; pyruvate dehydrogenase E2 component (dihydrolipoyllysine-residue acetyltransferase): aceF (Bpet3018).
  Pyruvate + Succinate semialdehyde <=> 2,4-Dihydroxyhept-2-enedioate. Succinate semialdehyde + Pyruvate <=> 2,4-Dihydroxyhept-2-enedioate (R01647, EC 4.1.2.52). Catalysed by 4-hydroxy-2-oxoheptanedioate aldolase: Bpet2635.
  Succinate semialdehyde <=> Succinate. Succinate semialdehyde + NAD+ + H2O <=> Succinate + NADH + H+ (R00713, EC 1.2.1.16). Catalysed by succinate-semialdehyde dehydrogenase / glutarate-semialdehyde dehydrogenase: gabD1, Bpet2435, gabD2, Bpet4942.
  Succinate semialdehyde <=> Succinate. Succinate semialdehyde + NADP+ + H2O <=> Succinate + NADPH + H+ (R00714, EC 1.2.1.16, 1.2.1.79). Catalysed by succinate-semialdehyde dehydrogenase / glutarate-semialdehyde dehydrogenase: gabD1, Bpet2435, gabD2, Bpet4942.
  (S)-3-Hydroxybutanoyl-CoA <=> Acetoacetyl-CoA. (S)-3-Hydroxybutanoyl-CoA + NADP+ <=> Acetoacetyl-CoA + NADPH + H+ (R01976, EC 1.1.1.157). Catalysed by 3-hydroxybutyryl-CoA dehydrogenase: paaH, hbd, Bpet2912, Bpet4524.
  2-Hydroxy-2,4-pentadienoate <=> 2-Hydroxy-6-keto-2,4-heptadienoate. 2-Hydroxy-2,4-pentadienoate + Acetate <=> 2-Hydroxy-6-keto-2,4-heptadienoate + H2O (R05138, EC 3.7.1.25). Catalysed by 2-hydroxy-6-oxohepta-2,4-dienoate hydrolase: Bpet3737.
  4-Methylcatechol <=> 3-Methyl-cis,cis-hexadienedioate. 4-Methylcatechol + Oxygen <=> 3-Methyl-cis,cis-hexadienedioate (R05299, EC 1.13.11.1). Catalysed by catechol 1,2-dioxygenase: catA2.
  3-Methyl-cis,cis-hexadienedioate <=> 3-Methylmuconolactone (R09229, EC 5.5.1.1). Catalysed by muconate cycloisomerase: catB1, catB3, catB4.
  Oxaloacetate <=> Phosphoenolpyruvate. GTP + Oxaloacetate <=> GDP + Phosphoenolpyruvate + CO2 (R00431, EC 4.1.1.32). Catalysed by phosphoenolpyruvate carboxykinase (GTP): pckA (Bpet2915).
  Oxaloacetate <=> Phosphoenolpyruvate. ITP + Oxaloacetate <=> IDP + Phosphoenolpyruvate + CO2 (R00726, EC 4.1.1.32). Catalysed by phosphoenolpyruvate carboxykinase (GTP): pckA.
  Adipyl-CoA <=> 5-Carboxy-2-pentenoyl-CoA. Adipyl-CoA + FAD <=> 5-Carboxy-2-pentenoyl-CoA + FADH2 (R06943, EC 1.3.99.-). Catalysed by acyl-CoA dehydrogenase: acd2 (Bpet0266), acd3 (Bpet0366).
  L-Glutamate <=> L-Glutamine. 2 L-Glutamate + NADP+ <=> L-Glutamine + 2-Oxoglutarate + NADPH + H+ (R00114, EC 1.4.1.13). Catalysed by glutamate synthase (NADPH) large chain: gltB; glutamate synthase (NADPH) small chain: gltD.
  L-Glutamate <=> 2-Oxoglutarate. L-Glutamate + NAD+ + H2O <=> 2-Oxoglutarate + Ammonia + NADH + H+ (R00243, EC 1.4.1.3). Catalysed by glutamate dehydrogenase (NAD(P)+): gdhA2.
  2-Oxoglutarate <=> Succinyl-CoA. 2-Oxoglutarate + CoA + NAD+ <=> Succinyl-CoA + CO2 + NADH + H+ (R08549, EC 1.2.1.105). Catalysed by 2-oxoglutarate dehydrogenase E1 component: odhA (Bpet1832); dihydrolipoyl dehydrogenase: Bpet1515, odhL, pdhD, Bpet3017, Bpet3508; 2-oxoglutarate dehydrogenase E2 component (dihydrolipoamide succinyltransferase): odhB (Bpet1833).
  4-Aminobutanoate <=> Succinate semialdehyde. 4-Aminobutanoate + 2-Oxoglutarate <=> Succinate semialdehyde + L-Glutamate (R01648, EC 2.6.1.19). Catalysed by 4-aminobutyrate aminotransferase: goaG2 (Bpet3403); 4-aminobutyrate aminotransferase / (S)-3-amino-2-methylpropionate transaminase / 5-aminovalerate transaminase: goaG1.
  4-Aminobutanoate <=> Succinate semialdehyde. 4-Aminobutanoate + Pyruvate <=> Succinate semialdehyde + L-Alanine (R10178, EC 2.6.1.96). Catalysed by 4-aminobutyrate---pyruvate transaminase: Bpet3097.
  L-Glutamate <=> L-Glutamyl-tRNA(Glu). tRNA(Glu) + L-Glutamate + ATP <=> L-Glutamyl-tRNA(Glu) + Diphosphate + AMP (R05578, EC 6.1.1.17). Catalysed by glutamyl-tRNA synthetase: gltX (Bpet0588).
  L-Glutamyl-tRNA(Glu) <=> (S)-4-Amino-5-oxopentanoate. L-Glutamyl-tRNA(Glu) + NADPH + H+ <=> (S)-4-Amino-5-oxopentanoate + tRNA(Glu) + NADP+ (R04109, EC 1.2.1.70). Catalysed by glutamyl-tRNA reductase: hemA (Bpet4543).
  (S)-4-Amino-5-oxopentanoate <=> 5-Aminolevulinate. 5-Aminolevulinate <=> (S)-4-Amino-5-oxopentanoate (R02272, EC 5.4.3.8). Catalysed by glutamate-1-semialdehyde 2,1-aminomutase: hemL (Bpet0557).
  5-Aminolevulinate <=> Porphobilinogen. 2 5-Aminolevulinate <=> Porphobilinogen + 2 H2O (R00036, EC 4.2.1.24). Catalysed by porphobilinogen synthase: hemB (Bpet4919).
  Porphobilinogen <=> Hydroxymethylbilane. 4 Porphobilinogen + H2O <=> Hydroxymethylbilane + 4 Ammonia (R00084, EC 2.5.1.61). Catalysed by hydroxymethylbilane synthase: hemC (Bpet2065).
  Hydroxymethylbilane <=> Uroporphyrinogen III. Hydroxymethylbilane <=> Uroporphyrinogen III + H2O (R03165, EC 4.2.1.75). Catalysed by uroporphyrinogen-III synthase: hemD (Bpet2066).
  Uroporphyrinogen III <=> Precorrin 2. 2 S-Adenosyl-L-methionine + Uroporphyrinogen III <=> 2 S-Adenosyl-L-homocysteine + Precorrin 2 (R03194, EC 2.1.1.107). Catalysed by uroporphyrin-III C-methyltransferase / precorrin-2 dehydrogenase / sirohydrochlorin ferrochelatase: cysG1 (Bpet3643), cysG2 (Bpet4046); uroporphyrin-III C-methyltransferase: nirE (Bpet4064); uroporphyrin-III C-methyltransferase: hemX (Bpet2067).
  Precorrin 2 <=> Sirohydrochlorin. Precorrin 2 + NAD+ <=> Sirohydrochlorin + NADH + H+ (R03947, EC 1.3.1.76). Catalysed by uroporphyrin-III C-methyltransferase / precorrin-2 dehydrogenase / sirohydrochlorin ferrochelatase: cysG1, cysG2.
  Isocitrate <=> Glyoxylate. Isocitrate <=> Succinate + Glyoxylate (R00479, EC 4.1.3.1). Catalysed by isocitrate/methylisocitrate lyase: aceA.
  3-Phospho-D-glycerate <=> 3-Phosphonooxypyruvate. 3-Phospho-D-glycerate + NAD+ <=> 3-Phosphonooxypyruvate + NADH + H+ (R01513, EC 1.1.1.95). Catalysed by D-3-phosphoglycerate dehydrogenase / 2-oxoglutarate reductase: serA3 (Bpet0479), serA4 (Bpet3356), serA5 (Bpet3803), serA6 (Bpet3817).
  D-Ribose 5-phosphate <=> 5-Phospho-alpha-D-ribose 1-diphosphate. ATP + D-Ribose 5-phosphate <=> AMP + 5-Phospho-alpha-D-ribose 1-diphosphate (R01049, EC 2.7.6.1). Catalysed by ribose-phosphate pyrophosphokinase: prsA (Bpet4002).
  D-Lysine <=> 6-Amino-2-oxohexanoate. D-Lysine + 2-Oxo acid <=> 6-Amino-2-oxohexanoate + D-Amino acid (R02851, EC 2.6.1.21). Catalysed by D-alanine transaminase: Bpet4806.
  L-Serine <=> O-Acetyl-L-serine. L-Serine + Acetyl-CoA <=> O-Acetyl-L-serine + CoA (R00586, EC 2.3.1.30). Catalysed by serine O-acetyltransferase: srpH (Bpet3407).
  L-Serine <=> 5,10-Methylenetetrahydromethanopterin. L-Serine + 5,6,7,8-Tetrahydromethanopterin <=> 5,10-Methylenetetrahydromethanopterin + Glycine + H2O (R09099, EC 2.1.2.1). Catalysed by glycine hydroxymethyltransferase: glyA.
  2-Phospho-D-glycerate <=> 3-Phospho-D-glycerate (R01518, EC 5.4.2.11). Catalysed by 2,3-bisphosphoglycerate-dependent phosphoglycerate mutase: gpmA (Bpet4694); 2,3-bisphosphoglycerate-dependent phosphoglycerate mutase: gpmB (Bpet3541).
  alpha-D-Glucose 6-phosphate <=> beta-D-Fructose 6-phosphate (R02740, EC 5.3.1.9). Catalysed by glucose-6-phosphate isomerase: pgi.
  Toluate <=> cis-1,2-Dihydroxy-4-methylcyclohexa-3,5-diene-1-carboxylate. Toluate + Oxygen + NADPH + H+ <=> cis-1,2-Dihydroxy-4-methylcyclohexa-3,5-diene-1-carboxylate + NADP+ (R05291, EC 1.14.12.-). Catalysed by benzoate/toluate 1,2-dioxygenase subunit alpha: benA; benzoate/toluate 1,2-dioxygenase subunit beta: benB; benzoate/toluate 1,2-dioxygenase reductase component: benC.
  cis-1,2-Dihydroxy-4-methylcyclohexa-3,5-diene-1-carboxylate <=> 4-Methylcatechol. cis-1,2-Dihydroxy-4-methylcyclohexa-3,5-diene-1-carboxylate + NADP+ <=> 4-Methylcatechol + CO2 + NADPH + H+ (R05293, EC 1.3.1.67). Catalysed by dihydroxycyclohexadiene carboxylate dehydrogenase: benD.
  Homogentisate <=> 4-Maleylacetoacetate. Homogentisate + Oxygen <=> 4-Maleylacetoacetate (R02519, EC 1.13.11.5). Catalysed by homogentisate 1,2-dioxygenase: hmgA (Bpet4016).
  4-Maleylacetoacetate <=> 4-Fumarylacetoacetate (R03181, EC 5.2.1.2). Catalysed by maleylacetoacetate isomerase: Bpet0513, Bpet3146.
  2,5-Dihydroxybenzoate <=> Maleylpyruvate. 2,5-Dihydroxybenzoate + Oxygen <=> Maleylpyruvate (R02656, EC 1.13.11.4). Catalysed by gentisate 1,2-dioxygenase: Bpet0517, Bpet1430.
  3-Fumarylpyruvate <=> Fumarate + Pyruvate. 3-Fumarylpyruvate + H2O <=> Fumarate + Pyruvate (R01085, EC 3.7.1.20). Catalysed by fumarylpyruvate hydrolase: Bpet0516, Bpet2070.
  4-Hydroxybenzoate <=> Phenol. 4-Hydroxybenzoate <=> Phenol + CO2 (R01238, EC 4.1.1.61). Catalysed by flavin prenyltransferase: ubiX (Bpet4539).
  3,4-Dihydroxybenzoate <=> 3-Carboxy-cis,cis-muconate. 3,4-Dihydroxybenzoate + Oxygen <=> 3-Carboxy-cis,cis-muconate (R01631, EC 1.13.11.3). Catalysed by protocatechuate 3,4-dioxygenase, alpha subunit: pcaG (Bpet0254); protocatechuate 3,4-dioxygenase, beta subunit: pcaH (Bpet0255).
  Formate <=> CO2. Formate + NAD+ <=> H+ + CO2 + NADH (R00519, EC 1.17.1.9). Catalysed by formate dehydrogenase major subunit: fdsA (Bpet3685), fdhA (Bpet4662); formate dehydrogenase iron-sulfur subunit: fdsB (Bpet3684), fdhB (Bpet4661); formate dehydrogenase subunit delta: fdsD (Bpet3687); formate dehydrogenase subunit gamma: fdsG (Bpet3683), fdhC (Bpet4659).
  Benzoyl-CoA <=> 2,3-Epoxy-2,3-dihydrobenzoyl-CoA. Benzoyl-CoA + NADPH + H+ + Oxygen <=> 2,3-Epoxy-2,3-dihydrobenzoyl-CoA + NADP+ + H2O (R09555, EC 1.14.13.208). Catalysed by benzoyl-CoA 2,3-epoxidase subunit A: petH (Bpet3568); benzoyl-CoA 2,3-epoxidase subunit B: pbcA (Bpet3569).
  4-Hydroxybenzoate <=> 4-Hydroxybenzoyl-CoA. 4-Hydroxybenzoyl-CoA + H2O <=> 4-Hydroxybenzoate + CoA (R01301, EC 3.1.2.23). Catalysed by 4-hydroxybenzoyl-CoA thioesterase: Bpet0554.
  Benzoate <=> Benzoyl-CoA. ATP + Benzoate + CoA <=> AMP + Diphosphate + Benzoyl-CoA (R01422, EC 6.2.1.25). Catalysed by benzoate-CoA ligase: Bpet3574.
  3-Hydroxybenzoate <=> 2,5-Dihydroxybenzoate. 3-Hydroxybenzoate + Oxygen + NADH + H+ <=> 2,5-Dihydroxybenzoate + NAD+ + H2O (R02589, EC 1.14.13.24). Catalysed by 3-hydroxybenzoate 6-monooxygenase: Bpet0509, Bpet1428.
  Benzoate <=> (1R,6S)-1,6-Dihydroxycyclohexa-2,4-diene-1-carboxylate. Benzoate + NADPH + H+ + Oxygen <=> (1R,6S)-1,6-Dihydroxycyclohexa-2,4-diene-1-carboxylate + NADP+ (R05622, EC 1.14.12.10). Catalysed by benzoate/toluate 1,2-dioxygenase subunit alpha: benA; benzoate/toluate 1,2-dioxygenase subunit beta: benB; benzoate/toluate 1,2-dioxygenase reductase component: benC.
  S-(Hydroxymethyl)glutathione <=> S-Formylglutathione. S-(Hydroxymethyl)glutathione + NAD+ <=> S-Formylglutathione + NADH + H+ (R06983, EC 1.1.1.284). Catalysed by S-(hydroxymethyl)glutathione dehydrogenase / alcohol dehydrogenase: Bpet0155.
  S-Formylglutathione <=> Formate. S-Formylglutathione + H2O <=> Formate + Glutathione (R00527, EC 3.1.2.12). Catalysed by S-formylglutathione hydrolase: Bpet0156.
  3-Hydroxybenzaldehyde <=> 3-Hydroxybenzoate. 3-Hydroxybenzaldehyde + NAD+ + H2O <=> 3-Hydroxybenzoate + NADH + H+ (R07667, EC 1.2.1.28). Catalysed by benzaldehyde dehydrogenase (NAD): Bpet1388.
  4-Hydroxybenzaldehyde <=> 4-Hydroxybenzoate. 4-Hydroxybenzaldehyde + NAD+ + H2O <=> 4-Hydroxybenzoate + NADH + H+ (R01293, EC 1.2.1.28). Catalysed by benzaldehyde dehydrogenase (NAD): Bpet1388.
  D-Gluconic acid <=> 2-Keto-D-gluconic acid. D-Gluconic acid + FAD <=> 2-Keto-D-gluconic acid + FADH2 (R01741, EC 1.1.99.3). Catalysed by gluconate 2-dehydrogenase alpha chain: Bpet3835; gluconate 2-dehydrogenase gamma chain: Bpet3834.
  L-Aspartate 4-semialdehyde <=> (2S,4S)-4-Hydroxy-2,3,4,5-tetrahydrodipicolinate. L-Aspartate 4-semialdehyde + Pyruvate <=> (2S,4S)-4-Hydroxy-2,3,4,5-tetrahydrodipicolinate + H2O (R10147, EC 4.3.3.7). Catalysed by 4-hydroxy-tetrahydrodipicolinate synthase: dapA1 (Bpet1270), dapA3 (Bpet3474), dapA4 (Bpet4168), Bpet4858.
  Ectoine <=> 5-Hydroxyectoine. Ectoine + 2-Oxoglutarate + Oxygen <=> 5-Hydroxyectoine + Succinate + CO2 (R08050, EC 1.14.11.55). Catalysed by ectoine hydroxylase: Bpet1984.
  2-Oxohept-3-enedioate <=> 2,4-Dihydroxyhept-2-enedioate. 2-Oxohept-3-enedioate + H2O <=> 2,4-Dihydroxyhept-2-enedioate (R04132, EC 4.2.1.-). Catalysed by 2-oxo-hept-3-ene-1,7-dioate hydratase: hpaH (Bpet2634).
  Pimeloyl-CoA <=> 6-Carboxyhex-2-enoyl-CoA. Pimeloyl-CoA + NAD+ <=> 6-Carboxyhex-2-enoyl-CoA + NADH + H+ (R05311, EC 1.3.1.62). Catalysed by pimeloyl-CoA dehydrogenase small subunit: Bpet2965.
  3-Hydroxypimeloyl-CoA <=> 3-Oxopimeloyl-CoA. 3-Hydroxypimeloyl-CoA + NAD+ <=> 3-Oxopimeloyl-CoA + NADH + H+ (R05305, EC 1.1.1.35). Catalysed by 3-hydroxyacyl-CoA dehydrogenase / enoyl-CoA hydratase / 3-hydroxybutyryl-CoA epimerase: fadB2; 3-hydroxyacyl-CoA dehydrogenase: fadB1.
  3-Oxopimeloyl-CoA <=> Glutaryl-CoA. 3-Oxopimeloyl-CoA + CoA <=> Glutaryl-CoA + Acetyl-CoA (R05586, EC 2.3.1.16). Catalysed by acetyl-CoA acyltransferase: fadA5, fadA2, fadA8.
  Xanthine <=> Urate. Xanthine + NAD+ + H2O <=> Urate + NADH + H+ (R02103, EC 1.17.1.4). Catalysed by xanthine dehydrogenase YagR molybdenum-binding subunit: yagR (Bpet3934); xanthine dehydrogenase YagS FAD-binding subunit: yagS (Bpet3935); xanthine dehydrogenase YagT iron-sulfur-binding subunit: yagT (Bpet3936).
  Ammonia <=> L-Glutamine. ATP + L-Glutamate + Ammonia <=> ADP + Orthophosphate + L-Glutamine (R00253, EC 6.3.1.2). Catalysed by glutamine synthetase: glnA (Bpet2274).
  Allantoate <=> (S)-Ureidoglycine. Allantoate + H2O <=> (S)-Ureidoglycine + Ammonia + CO2 (R02423, EC 3.5.3.9). Catalysed by allantoate deiminase: amaB3 (Bpet2960).
  Acrylic acid <=> Propenoyl-CoA. Acetyl-CoA + Acrylic acid <=> Acetate + Propenoyl-CoA (R05509, EC 2.8.3.12). Catalysed by glutaconate CoA-transferase, subunit A: gctA (Bpet3678); glutaconate CoA-transferase, subunit B: gctB (Bpet3679).
  Acrylic acid <=> Acrylamide. Acrylic acid + Ammonia <=> Acrylamide + H2O (R05551, EC 3.5.1.4). Catalysed by amidase: Bpet0288, Bpet3846.
  Acrylamide <=> Acrylonitrile. Acrylamide <=> Acrylonitrile + H2O (R05379, EC 4.2.1.84). Catalysed by nitrile hydratase subunit alpha: nthA (Bpet1416); nitrile hydratase subunit beta: nthB (Bpet1415).
  Sulfite <=> Sulfate. Sulfite + Oxygen + H2O <=> Sulfate + Hydrogen peroxide (R00533, EC 1.8.3.1). Catalysed by sulfite oxidase: Bpet3232.
  3-Oxoadipate <=> 2-Maleylacetate. 3-Oxoadipate + NAD+ <=> 2-Maleylacetate + NADH + H+ (R02988, EC 1.3.1.32). Catalysed by maleylacetate reductase: Bpet1538, Bpet3730, Bpet3752.
  3-Oxoadipate <=> 2-Maleylacetate. 3-Oxoadipate + NADP+ <=> 2-Maleylacetate + NADPH + H+ (R02989, EC 1.3.1.32). Catalysed by maleylacetate reductase: Bpet1538, Bpet3730, Bpet3752.
  3-Oxoadipate <=> 3-Oxoadipyl-CoA. Succinyl-CoA + 3-Oxoadipate <=> Succinate + 3-Oxoadipyl-CoA (R02990, EC 2.8.3.6). Catalysed by 3-oxoadipate CoA-transferase, alpha subunit: pcaI3 (Bpet0375), pcaI1 (Bpet1636), pcaI2 (Bpet3590), pcaI4 (Bpet4528); 3-oxoadipate CoA-transferase, beta subunit: pcaJ3 (Bpet0376), pcaJ1 (Bpet1635), pcaJ2 (Bpet3591), pcaJ4 (Bpet4529).
  Anthranilate <=> Anthraniloyl-CoA. ATP + Anthranilate + CoA <=> AMP + Diphosphate + Anthraniloyl-CoA (R00982, EC 6.2.1.32). Catalysed by 2-aminobenzoate-CoA ligase: Bpet0553.
  Anthraniloyl-CoA <=> 2-Amino-5-oxocyclohex-1-enecarbonyl-CoA. Anthraniloyl-CoA + Oxygen + 2 NADH + 2 H+ <=> 2-Amino-5-oxocyclohex-1-enecarbonyl-CoA + H2O + 2 NAD+ (R03998, EC 1.14.13.40). Catalysed by anthraniloyl-CoA monooxygenase: Bpet0549.
  Anthraniloyl-CoA <=> 2-Amino-5-oxocyclohex-1-enecarbonyl-CoA. Anthraniloyl-CoA + Oxygen + 2 NADPH + 2 H+ <=> 2-Amino-5-oxocyclohex-1-enecarbonyl-CoA + H2O + 2 NADP+ (R03999, EC 1.14.13.40). Catalysed by anthraniloyl-CoA monooxygenase: Bpet0549.
  Thiosulfate <=> Sulfite. Thiosulfate + Cyanide ion <=> Sulfite + Thiocyanate (R01931, EC 2.8.1.1). Catalysed by thiosulfate/3-mercaptopyruvate sulfurtransferase: Bpet2892, Bpet3067.
  Parapyruvate <=> Pyruvate. Parapyruvate <=> 2 Pyruvate (R00008, EC 4.1.3.17). Catalysed by 4-hydroxy-4-methyl-2-oxoglutarate aldolase: menG1 (Bpet0740), Bpet3605.
  D-Glucose 1-phosphate <=> UDP-glucose. UTP + D-Glucose 1-phosphate <=> Diphosphate + UDP-glucose (R00289, EC 2.7.7.9). Catalysed by UTP--glucose-1-phosphate uridylyltransferase: galU1 (Bpet0916), galU2 (Bpet2260).
  UDP-glucose <=> UDP-glucuronate. UDP-glucose + H2O + 2 NAD+ <=> UDP-glucuronate + 2 NADH + 2 H+ (R00286, EC 1.1.1.22). Catalysed by UDPglucose 6-dehydrogenase: ugd (Bpet0183).
  4-Carboxy-4-hydroxy-2-oxoadipate <=> Pyruvate + Oxaloacetate. 4-Carboxy-4-hydroxy-2-oxoadipate <=> Oxaloacetate + Pyruvate (R00350, EC 4.1.3.17). Catalysed by 4-hydroxy-4-methyl-2-oxoglutarate aldolase: menG1, Bpet3605.
  O-Phospho-L-serine <=> L-Serine. O-Phospho-L-serine + H2O <=> L-Serine + Orthophosphate (R00582, EC 3.1.3.3). Catalysed by phosphoserine phosphatase: serB (Bpet1693); phosphoserine / homoserine phosphotransferase: Bpet1373.
  Ethanol <=> Acetaldehyde. Ethanol + NAD+ <=> Acetaldehyde + NADH + H+ (R00754, EC 1.1.1.1). Catalysed by S-(hydroxymethyl)glutathione dehydrogenase / alcohol dehydrogenase: Bpet0155; alcohol / (R,R)-butanediol / aldehyde dehydrogenase: adh.
  D-Fructose 1-phosphate <=> Glycerone phosphate. D-Fructose 1-phosphate <=> Glycerone phosphate + D-Glyceraldehyde (R02568, EC 4.1.2.13). Catalysed by fructose-bisphosphate aldolase, class II: fda.
  beta-D-Glucose <=> D-Glucono-1,5-lactone. beta-D-Glucose + NAD+ <=> D-Glucono-1,5-lactone + NADH + H+ (R01520, EC 1.1.1.47). Catalysed by glucose 1-dehydrogenase: gdH (Bpet0388).
  D-Glucono-1,5-lactone <=> D-Gluconic acid. D-Glucono-1,5-lactone + H2O <=> D-Gluconic acid (R01519, EC 3.1.1.17). Catalysed by gluconolactonase: Bpet0732, Bpet2682, Bpet4150.
  beta-D-Glucose <=> D-Glucono-1,5-lactone. beta-D-Glucose + NADP+ <=> D-Glucono-1,5-lactone + NADPH + H+ (R01521, EC 1.1.1.47). Catalysed by glucose 1-dehydrogenase: gdH.
  D-Glucose 1-phosphate <=> alpha-D-Glucose 6-phosphate (R00959, EC 5.4.2.2). Catalysed by phosphomannomutase / phosphoglucomutase: pgm (Bpet4021).
  Benzoyl phosphate <=> Benzoate. Benzoyl phosphate + H2O <=> Benzoate + Orthophosphate (R01421, EC 3.6.1.7). Catalysed by acylphosphatase: Bpet0013.
  Pyridoxine <=> Pyridoxal. Pyridoxine + NADP+ <=> Pyridoxal + NADPH + H+ (R01708, EC 1.1.1.65). Catalysed by pyridoxine 4-dehydrogenase: Bpet4488.
  Pyridoxamine <=> Pyridoxal. Pyridoxamine + H2O + Oxygen <=> Pyridoxal + Ammonia + Hydrogen peroxide (R01710, EC 1.4.3.5). Catalysed by pyridoxamine 5'-phosphate oxidase: pdxH (Bpet0860).
  Pyridoxine <=> Pyridoxal. Pyridoxine + Oxygen <=> Pyridoxal + Hydrogen peroxide (R01711, EC 1.4.3.5). Catalysed by pyridoxamine 5'-phosphate oxidase: pdxH.
  L-Homoserine <=> O-Phospho-L-homoserine. ATP + L-Homoserine <=> ADP + O-Phospho-L-homoserine (R01771, EC 2.7.1.39). Catalysed by phosphoserine / homoserine phosphotransferase: Bpet1373; homoserine kinase type II: thrB (Bpet3045).
  O-Phospho-L-homoserine <=> L-Threonine. O-Phospho-L-homoserine + H2O <=> L-Threonine + Orthophosphate (R01466, EC 4.2.3.1). Catalysed by threonine synthase: thrC (Bpet2746).
  L-Threonine <=> Glycine. L-Threonine <=> Glycine + Acetaldehyde (R00751, EC 4.1.2.48). Catalysed by threonine aldolase: ltaE (Bpet1784), Bpet2199.
  L-Homoserine <=> L-Aspartate 4-semialdehyde. L-Homoserine + NAD+ <=> L-Aspartate 4-semialdehyde + NADH + H+ (R01773, EC 1.1.1.3). Catalysed by homoserine dehydrogenase: hom (Bpet2747).
  L-Homoserine <=> L-Aspartate 4-semialdehyde. L-Homoserine + NADP+ <=> L-Aspartate 4-semialdehyde + NADPH + H+ (R01775, EC 1.1.1.3). Catalysed by homoserine dehydrogenase: hom.
  L-Homoserine <=> O-Succinyl-L-homoserine. Succinyl-CoA + L-Homoserine <=> CoA + O-Succinyl-L-homoserine (R01777, EC 2.3.1.46). Catalysed by homoserine O-acetyltransferase/O-succinyltransferase: metX (Bpet0417).
  Pectate <=> 4-(4-Deoxy-alpha-D-gluc-4-enuronosyl)-D-galacturonate. Pectate <=> 4-(4-Deoxy-alpha-D-gluc-4-enuronosyl)-D-galacturonate + Pectate (R02361, EC 4.2.2.2). Catalysed by pectate lyase: Bpet0241.
  D-Mannonate <=> D-Fructuronate. D-Mannonate + NAD+ <=> D-Fructuronate + NADH + H+ (R02454, EC 1.1.1.57). Catalysed by fructuronate reductase: Bpet3940.
  epsilon-Caprolactone <=> 6-Hydroxyhexanoic acid. epsilon-Caprolactone + H2O <=> 6-Hydroxyhexanoic acid (R03751, EC 3.1.1.17). Catalysed by gluconolactonase: Bpet0732, Bpet2682, Bpet4150.
  N-Succinyl-LL-2,6-diaminoheptanedioate <=> LL-2,6-Diaminoheptanedioate. N-Succinyl-LL-2,6-diaminoheptanedioate + H2O <=> Succinate + LL-2,6-Diaminoheptanedioate (R02734, EC 3.5.1.18). Catalysed by succinyl-diaminopimelate desuccinylase: dapE2 (Bpet2800).
  LL-2,6-Diaminoheptanedioate <=> meso-2,6-Diaminoheptanedioate (R02735, EC 5.1.1.7). Catalysed by diaminopimelate epimerase: dapF (Bpet4784).
  meso-2,6-Diaminoheptanedioate <=> L-Lysine. meso-2,6-Diaminoheptanedioate <=> L-Lysine + CO2 (R00451, EC 4.1.1.20). Catalysed by diaminopimelate decarboxylase: lysA (Bpet4914).
  Vanillate <=> 3,4-Dihydroxybenzoate. Vanillate + Oxygen + NADH + H+ <=> 3,4-Dihydroxybenzoate + NAD+ + H2O + Formaldehyde (R05274, EC 1.14.13.82). Catalysed by vanillate monooxygenase ferredoxin subunit: Bpet1542.
